One subsystem of GCF_020709245.1 (pascalaldo/bigg_models_data), a genome-scale metabolic model of an organism or community that the file does not name: 8 reactions and 9 genes.
The model file names no subsystems; reactions are grouped by the subsystem or pathway that their identifiers have in BiGG, VMH, KEGG or MetaCyc, so a group may be only a fragment of its pathway.

1. 6-phospho-beta-galactosidase
   H2O + Lactose-6-phosphate <-> D-Galactose 6-phosphate + Beta-D-Glucose  (cytosol)
   Genes: CLOINNGCF_020709245_10245

2. Arbutin 6-phosphate glucohydrolase
   Arbutin 6-phosphate + H2O -> Beta D glucose 6 phosphate + Hydroquinone  (cytosol)
   Genes: CLOINNGCF_020709245_09935

3. Arabino-3-hexulose-6-P Isomerase
   D-Fructose 6-phosphate -> Arabino-3-hexulose-6-P  (cytosol)
   Genes: CLOINNGCF_020709245_14805
   MetaNetX MNXR95621

4. Ribulose-5-P Synthetase
   Arabino-3-hexulose-6-P -> Formaldehyde + D-Ribulose 5-phosphate  (cytosol)
   Genes: CLOINNGCF_020709245_20390
   MetaNetX MNXR104115

5. N-acetyl-D-mannosamine kinase
   N-Acetyl-D-mannosamine + ATP -> N-Acetyl-D-mannosamine 6-phosphate + ADP + H+  (cytosol)
   Genes: CLOINNGCF_020709245_04510

6. Aldose 1-epimerase, EC 5.1.3.3
   Alpha D-glucose <-> D-Glucose  (cytosol)
   Genes: CLOINNGCF_020709245_15095
   MetaNetX MNXR137960

7. Phosphoglycolate phosphatase
   2-Phosphoglycolate + H2O -> Glycolate + Phosphate  (cytosol)
   Genes: CLOINNGCF_020709245_04300 or CLOINNGCF_020709245_05840

8. Ribokinase reversible
   ATP + D-Ribose -> ADP + Alpha-D-Ribose 5-phosphate + H+  (cytosol)
   Genes: CLOINNGCF_020709245_01820

Subsystem: Carbohydrate Metabolism